Reactions with no subsystem in Mycobacterium avium subsp paratuberculosis S5
Subsystem of AGORA2 Mycobacterium avium subsp paratuberculosis S5, a genome-scale metabolic model of Mycobacterium avium subsp paratuberculosis S5, version 2.01. It holds 14 reactions and 5 genes.

1. 3beta-Hydroxyandrost-5-en-17-one:NAD+ 3-oxidoreductase (3BHYDANOR)
   3beta-hydroxyandrost-5-en-17-one + NAD+ <=> androst-4-ene-3,17-dione + H+ + NADH  (cytoplasm)
   Genes: D522_RS14190

2. 16alpha-Hydroxyandrost-4-ene-3,17-dione delta5-delat4-isomerase (AHADDI)
   4-Androsten-16alpha-ol-3,17-dione + H+ + NADH <=> 16alpha-hydroxydehydroepiandrosterone + NAD+  (cytoplasm)
   Genes: D522_RS14190

3. 3beta-Hydroxy-delta5-steroid:NAD+ 3-oxidoreductase (BHDSOR)
   3beta-Hydroxy-delta5-steroid + NAD+ <=> 3-Oxo-delta5-steroid + H+ + NADH  (cytoplasm)
   Genes: D522_RS14190

4. 3Beta-Hydroxy-Delta5-Steroid Dehydrogenase (HMR_1941), EC 1.1.1.145, 5.3.3.1
   21-Hydroxypregnenolone + NAD+ => 11-deoxycorticosterone + H+ + NADH  (cytoplasm)
   Genes: D522_RS14190

5. 3Beta-Hydroxy-Delta5-Steroid Dehydrogenase (HMR_1949), EC 1.1.1.145, 5.3.3.1
   17Alpha,21-Dihydroxypregnenolone + NAD+ => 11-deoxycortisol + H+ + NADH  (cytoplasm)
   Genes: D522_RS14190

6. 3Beta-Hydroxy-Delta5-Steroid Dehydrogenase (HMR_1951), EC 1.1.1.145, 5.3.3.1
   11Beta,17Alpha,21-Trihydroxypregnenolone + NAD+ => cortisol + H+ + NADH  (cytoplasm)
   Genes: D522_RS14190

7. (1S,4R)-1-hydroxy-2-oxolimonene, NADPH:oxygen oxidoreductase (HOLOR)
   (1S,4R)-1-Hydroxy-2-oxolimonene + NADPH + O2 => (3R)-3-Isopropenyl-6-oxoheptanoate + H2O + NADP+  (cytoplasm)
   Genes: D522_RS02450

8. 3 Beta-Hydroxysteroid Dehydrogenase/Delta 5->4-Isomerase Type I (HSD3B11), EC 5.3.3.1
   NAD+ + pregnenolone => H+ + NADH + progesterone  (cytoplasm)
   Genes: D522_RS14190

9. 3 Beta-Hydroxysteroid Dehydrogenase/Delta 5->4-Isomerase Type I (HSD3B13), EC 5.3.3.1
   17alpha-hydroxypregnenolone + NAD+ => 17alpha-hydroxyprogesterone + H+ + NADH  (cytoplasm)
   Genes: D522_RS14190

10. L-serine dehydrogenase (LSERDHr), EC 1.1.1.276
   NADP+ + L-serine <=> 2-Aminomalonate semialdehyde + H+ + NADPH  (cytoplasm)
   Genes: D522_RS20820

11. (-)-menthone,NADPH:oxygen oxidoreductase (MOOR)
   H+ + NADPH + O2 + p-Menthan-3-one => H2O + Mentholactone + NADP+  (cytoplasm)
   Genes: D522_RS02450

12. (-)-trans-Carveol:NADP+ oxidoreductase (TCRVLOR)
   (-)-trans-carveol + NADP+ <=> Carvone + H+ + NADPH  (cytoplasm)
   Genes: D522_RS08780 or WP_003877245.1

13. Testosterone delta5-delat4-isomerase (TDI)
   H+ + NADH + testosterone <=> Androst-5-ene-3beta,17beta-diol + NAD+  (cytoplasm)
   Genes: D522_RS14190

14. bio1
   0.0079397 10-Formyltetrahydrofolate + 0.0079397 2-Demethylmenaquinone 8 + 0.0079397 5-Methyltetrahydrofolate + 0.0079397 acyl carrier protein + 0.0018061 Peptidoglycan polymer (n subunits) + 0.0079397 Adenosylcobalamin + 0.0018061 Anteisoheptadecanoyllipoteichoic acid (n=24), linked, unsubstituted + 0.0018061 Anteisoheptadecanoyllipoteichoic acid (n=24), linked, N-acetyl-D-glucosamine + 0.0018061 Anteisoheptadecanoyllipoteichoic acid (n=24), linked, D-alanine substituted + 0.0018061 Anteisoheptadecanoyllipoteichoic acid (n=24), linked, glucose substituted + 0.26756 L-alanine + 0.0079397 S-Adenosyl-L-methionine + 0.1934 L-arginine + 0.14833 L-asparagine + 0.14833 L-aspartate + 41.2914 ATP + 0.0079397 calcium(2+) + 0.0079397 Chloride + 0.0085871 cardiolipin (tetraoctadecanoyl, n-C18:0) + 0.0085871 cardiolipin (14-methyl-hexadecanoyl, anteiso-C17) + 0.0085871 cardiolipin (15-methyl-hexadecanoyl, iso-C17) + 0.0079397 CoA + 0.0079397 Co2+ + 0.026124 CTP + 0.0079397 Cu2+ + 0.056954 L-cysteine + 0.0082754 dATP + 0.018593 dCTP + 0.018593 dGTP + DNA replication + 0.0082754 dTTP + 0.0079397 FAD + 0.0079397 Fe2+ + 0.0079397 Fe3+ + 0.261 L-glutamine + 0.261 L-glutamate + 0.40933 Glycine + 0.0018061 glycerol teichoic acid (n=45), linked, unsubstituted + 0.0018061 glycerol teichoic acid (n=45), linked, D-ala substituted + 0.0018061 glycerol teichoic acid (n=45), linked, glucose substituted + 0.0079397 Reduced glutathione + 0.042403 GTP + 41.257 H+ + 0.081948 L-histidine + 0.0018061 Isoheptadecanoyllipoteichoic acid (n=24), linked, unsubstituted + 0.0018061 Isoheptadecanoyllipoteichoic acid (n=24), linked, N-acetyl-D-glucosamine + 0.0018061 Isoheptadecanoyllipoteichoic acid (n=24), linked, D-alanine substituted + 0.0018061 Isoheptadecanoyllipoteichoic acid (n=24), linked, glucose substituted + 0.27043 L-isoleucine + 0.0079397 potassium + 0.34746 L-leucine + 0.3237 L-lysine + 0.1135 L-methionine + 0.0079397 magnesium + 0.0079397 Mn2+ + 0.0079397 Menaquinone 8 + 0.0079397 NAD+ + 0.0079397 NADP+ + 0.0085871 phosphatidylethanolamine (dioctadecanoyl, n-C18:0) + 0.0085871 Phosphatidylethanolamine (14-methyl-hexadecanoyl, anteiso-C17) + 0.0085871 Phosphatidylethanolamine (15-methyl-hexadecanoyl, iso-C17) + 0.0085871 Phosphatidylglycerol (dioctadecanoyl, n-C18:0) + 0.0085871 Phosphatidylglycerol (14-methyl-hexadecanoyl, anteiso-C17) + 0.0085871 Phosphatidylglycerol (15-methyl-hexadecanoyl, iso-C17) + 0.17619 L-phenylalanine + 0.0079397 Protoheme + 0.16103 L-proline + Protein biosynthesis + 0.0079397 Putrescine + 0.0079397 Pyridoxal 5-phosphate + 0.0079397 Ubiquinone-8 + 0.0079397 Riboflavin + RNA transcription + 0.21675 L-serine + 0.0079397 Siroheme + 0.0079397 sulfate + 0.0079397 Spermidine + 0.0018061 Stearoyllipoteichoic acid (n=24), linked, unsubstituted + 0.0018061 Stearoyllipoteichoic acid (n=24), linked, N-acetyl-D-glucosamine + 0.0018061 Stearoyllipoteichoic acid (n=24), linked, D-alanine substituted + 0.0018061 Stearoyllipoteichoic acid (n=24), linked, glucose substituted + 0.0018061 minor teichoic acid (acetylgalactosamine glucose phosphate, n=30) + 0.0079397 5,6,7,8-Tetrahydrofolate + 0.0079397 Thiamine diphosphate + 0.18684 L-threonine + 0.054496 L-tryptophan + 0.11104 L-tyrosine + 0.0018061 Undecaprenyl diphosphate + 0.001806 UDP-D-glucuronate + 0.028225 UTP + 0.30772 L-valine + 0.0079397 Zinc => 0.0072242 Peptidoglycan polymer (n-1 subunits) + 41.257 ADP + 0.0079397 apoprotein + Produced biomass + 0.0079397 Cobinamide + 0.0079397 5,6-Dimethylbenzimidazole + 45.354 H2O + 41.2491 phosphate + 0.18488 Diphosphate  (cytoplasm)

Genes: D522_RS14190, D522_RS02450, D522_RS20820, D522_RS08780, WP_003877245.1